One subsystem of output (mishakula-group/BioEMMA_article), a genome-scale metabolic model of an organism or community that the file does not name: 4 reactions and 2 genes.

- Phosphate + Trehalose 6-phosphate → D-glucose-6-phosphate + beta-D-Glucose 1-phosphate in the cytosol. trehalose 6-phosphate:phosphate b-D-glucosyltransferase (EC 2.4.1.216), encoded by GJPNBCKF_02949. KEGG R05767, R06044; MetaNetX MNXR109822.
- beta-D-Glucose 1-phosphate ⇌ beta-D-Glucose 6-phosphate in the cytosol. beta-D-Glucose 1-phosphate 1,6-phosphomutase (EC 5.4.2.6), encoded by GJPNBCKF_02950. KEGG R02728; MetaNetX MNXR102549.
- Phosphate + Trehalose 6-phosphate → beta-D-Glucose 1-phosphate + 6-O-phosphonato-alpha-D-glucopyranose in the cytosol. trehalose 6-phosphate:phosphate b-D-glucosyltransferase (EC 2.4.1.216), encoded by GJPNBCKF_02949.
- Phosphate + Trehalose 6-phosphate → beta-D-Glucose 1-phosphate + beta-D-Glucose 6-phosphate in the cytosol. trehalose 6-phosphate:phosphate beta-D-glucosyltransferase (EC 2.4.1.216), encoded by GJPNBCKF_02949.

Subsystem: trehalose degradation III